One subsystem of ec042 (PaulineGHG/aucomana), a genome-scale metabolic model of an organism or community that the file does not name: 3 reactions and 6 genes.

reaction | equation | compartment | EC | gene rule | PMID
Sulfate adenylyltransferase | H+ + ATP + sulfate <=> adenosine 5'-phosphosulfate + diphosphate | cytosol | - | (EC042_2946) or (EC042_2945) | -
adenosine 5-phosphosulfate kinase | adenosine 5'-phosphosulfate + ATP => H+ + 3'-phosphoadenylyl-sulfate + ADP | cytosol | - | (EC042_2945) or (EC042_2944) | -
phosphoadenosine phosphosulfate reductase | 3'-phosphoadenylyl-sulfate + a reduced thioredoxin => adenosine 3',5'-bisphosphate + an oxidized thioredoxin + sulfite + 2 H+ | cytosol | - | (EC042_4553 and EC042_3183) or (EC042_2957) | -

Genes: EC042_4553, EC042_3183, EC042_2957, EC042_2945, EC042_2944, EC042_2946

Subsystem: PWY1ZNC-1